Model Exported from COBRA Toolbox (jensenlab/BacterAI): Glycolysis / Gluconeogenesis
Organism: an organism or community that the file does not name
11 reactions and 16 genes.
The model file names no subsystems; reactions are grouped by the subsystem or pathway that their identifiers have in BiGG, VMH, KEGG or MetaCyc, so a group may be only a fragment of its pathway.

1. ATP:oxaloacetate carboxy-lyase (transphosphorylating) (R00341), EC 4.1.1.49
   ATP + Oxaloacetate => ADP + CO2 + Phosphoenolpyruvate  (cytosol)
   Genes: SGO_1656

2. ATP:pyruvate O2-phosphotransferase (R00200), EC 2.7.1.40
   ADP + Phosphoenolpyruvate + H+ => ATP + Pyruvate  (cytosol)
   Genes: SGO_1339

3. (S)-Lactate:NAD+ oxidoreductase (R00703), EC 1.1.1.27
   NADH + Pyruvate + H+ <=> NAD + L-Lactate  (cytosol)
   Genes: SGO_1232 or SGO_1369

4. 2-Phospho-D-glycerate hydro-lyase (R00658), EC 4.2.1.11
   2-Phospho-D-glycerate <=> H2O + Phosphoenolpyruvate  (cytosol)
   Genes: SGO_1426

5. alpha-D-Glucose 1-phosphate 1,6-phosphomutase (R08639), EC 5.4.2.2
   Glucose-1-phosphate <=> D-glucose-6-phosphate  (cytosol)
   Genes: SGO_1215

6. D-Glyceraldehyde-3-phosphate ketol-isomerase (R01015), EC 5.3.1.1
   Glycerone-phosphate <=> Glyceraldehyde3-phosphate  (cytosol)
   Genes: SGO_0762

7. D-Glyceraldehyde-3-phosphate:NAD+ oxidoreductase(phosphorylating) (R01061), EC 1.2.1.12
   NAD + Phosphate + Glyceraldehyde3-phosphate <=> NADH + H+ + 1,3-Bisphospho-D-glycerate  (cytosol)
   Genes: SGO_0207

8. ATP:3-phospho-D-glycerate 1-phosphotransferase (R01512), EC 2.7.2.3
   ADP + 1,3-Bisphospho-D-glycerate <=> ATP + 3-Phosphoglycerate  (cytosol)
   Genes: SGO_0209

9. 2-Phospho-D-glycerate 2,3-phosphomutase (R01518), EC 5.4.2.11
   3-Phosphoglycerate <=> 2-Phospho-D-glycerate  (cytosol)
   Genes: SGO_0391 or SGO_0392 or SGO_0704

10. Arbutin 6-phosphate glucohydrolase (R05133), EC 3.2.1.86
   H2O + Arbutin 6-phosphate => D-glucose-6-phosphate + Hydroquinone  (cytosol)
   Genes: SGO_0285 or SGO_0297 or SGO_1582 or SGO_1759

11. Salicin 6-phosphate glucohydrolase (R05134), EC 3.2.1.86
   H2O + Salicin 6-phosphate => D-glucose-6-phosphate + Salicyl alcohol  (cytosol)
   Genes: SGO_0285 or SGO_0297 or SGO_1582 or SGO_1759

Genes: SGO_1339, SGO_1656, SGO_1426, SGO_1232, SGO_1369, SGO_1215, SGO_0762, SGO_0207, SGO_0209, SGO_0391, SGO_0392, SGO_0704, SGO_0285, SGO_0297, SGO_1582, SGO_1759